One subsystem of Path2Models BMID000000140545, a genome-scale metabolic model of Haloferax volcanii (strain ATCC 29605 / DSM 3757 / JCM 8879 / NBRC 14742 / NCIMB 2012 / VKM B-1768 / DS2): 8 reactions and 5 genes.
The model assigns no subsystems; reactions are grouped by the KEGG pathway of their KEGG reaction, so a group may be only a fragment of its pathway. Arrows are two-way because the pipeline did not curate directions.

1. Geranylgeranyl-diphosphate:geranylgeranyl-diphosphate geranylgeranyltransferase, EC 2.5.1.32, 2.5.1.99
   2 Geranylgeranyl diphosphate ⇌ diphosphate(3-) + (1R,2R,3R)-prephytoene diphosphate  (intracellular)
   Genes: HVO_RS16875 [HVO_2524]

2. prephytoene diphosphate:geranylgeranyl-diphosphate geranylgeranyltransferase, EC 2.5.1.32
   diphosphate(3-) + 15-cis-phytoene ⇌ (1R,2R,3R)-prephytoene diphosphate  (intracellular)
   Genes: HVO_RS16875 [HVO_2524]

3. prephytoene diphosphate:geranylgeranyl-diphosphate geranylgeranyltransferase, EC 2.5.1.32, 2.5.1.99
   diphosphate(3-) + all-trans-phytoene ⇌ (1R,2R,3R)-prephytoene diphosphate  (intracellular)
   Genes: HVO_RS16875 [HVO_2524] or MetaCyc_GCOK_2528_MONOMER

4. farnesyl-diphosphate:farnesyl-diphosphate farnesyltransferase, EC 2.5.1.-, 2.5.1.103, 2.5.1.21, 2.5.1.96
   2 Farnesyl diphosphate ⇌ diphosphate(3-) + presqualene diphosphate  (intracellular)
   Genes: HVO_RS10175 [HVO_1139] or MetaCyc_GCOK_1143_MONOMER

5. 15-cis-phytoene:acceptor oxidoreductase, EC 1.3.99.-, 1.3.99.28, 1.3.99.29, 1.3.99.30, 1.3.99.31
   15-cis-phytoene + an oxidized electron acceptor ⇌ all-trans-phytofluene + AH2  (intracellular)
   Genes: HVO_RS16900 [HVO_2528]

6. 15-cis-phytoene:acceptor oxidoreductase, EC 1.3.5.5, 1.3.99.-, 1.3.99.28, 1.3.99.29, 1.3.99.30, 1.3.99.31
   all-trans-zeta-carotene + AH2 ⇌ all-trans-phytofluene + an oxidized electron acceptor  (intracellular)
   Genes: HVO_RS16900 [HVO_2528]

7. Neurosporene, hydrogen-donor:oxygen oxidoreductase, EC 1.3.5.6, 1.3.99.26, 1.3.99.30, 1.3.99.31
   2 H2O + lycopene + an oxidized electron acceptor ⇌ AH2 + dioxygen + neurosporene  (intracellular)
   Genes: HVO_RS16900 [HVO_2528]

8. zeta-Carotene, hydrogen-donor:oxygen oxidoreductase, EC 1.3.5.6, 1.3.99.26, 1.3.99.28, 1.3.99.30, 1.3.99.31
   2 H2O + an oxidized electron acceptor + neurosporene ⇌ all-trans-zeta-carotene + AH2 + dioxygen  (intracellular)
   Genes: HVO_RS16900 [HVO_2528]

Subsystem: Carotenoid biosynthesis